SRR9219897.asm1 (Gibbons-Lab/2021_microbiome_course_data): Pyruvate metabolism
Organism: an organism or community that the file does not name
23 reactions and 28 genes.
The model file names no subsystems; reactions are grouped by the subsystem or pathway that their identifiers have in BiGG, VMH, KEGG or MetaCyc, so a group may be only a fragment of its pathway.

1. AADb
   Acetate + ATP <=> Acetyl-adenylate + Diphosphate  (cytosol)
   Genes: k141_621_6

2. AADa
   Acetyl-adenylate + CoA <=> Acetyl-CoA + AMP  (cytosol)
   Genes: k141_621_6

3. Acetaldehyde dehydrogenase (acetylating), EC 1.2.1.10
   Acetaldehyde + CoA + NAD+ <=> Acetyl-CoA + H+ + NADH  (cytosol)
   Genes: k141_430_11

4. Phosphotransacetylase, EC 2.3.1.8
   Acetyl-CoA + Phosphate <=> Acetyl phosphate + CoA  (cytosol)
   Genes: k141_1051_7

5. Acetate kinase, EC 2.7.2.1, 2.7.2.15
   Acetate + ATP <=> Acetyl phosphate + ADP  (cytosol)
   Genes: k141_1224_20

6. Succinyl-CoA:acetate CoA transferase, EC 2.8.3.18
   Acetate + Succinyl-CoA <=> Acetyl-CoA + Succinate  (cytosol)

7. 2-alpha-Hydroxyethylthiamine diphosphate lipoamide
   Hydroxy ethyl Thiamin diphosphate + Lipoamide <=> S-Acetyldihydrolipoamide + Thiamine diphosphate  (cytosol)
   Genes: k141_623_115 or (k141_623_115 and k141_623_116)

8. Acetyl-CoA synthetase, EC 6.2.1.1
   Acetate + ATP + CoA => Acetyl-CoA + AMP + Diphosphate  (cytosol)
   Genes: k141_621_6

9. Aldose reductase (acetol)
   Acetol cytosol + H+ + NADPH => (S)-Propane-1,2-diol + NADP+  (cytosol)
   Genes: k141_241_25 or k141_256_117 or k141_430_11

10. L LACD
   2 Ferricytochrome c C42H52FeN8O6S2 + L-Lactate => 2 Ferrocytochrome c C42H53FeN8O6S2 + Pyruvate  (cytosol)
   Genes: k141_1359_56

11. D3AIBT
   D-3-Amino-isobutanoate + Pyruvate <=> 2-Methyl-3-oxopropanoate + L-Alanine  (cytosol)

12. D-lactate dehydrogenase, EC 1.1.1.28
   D-Lactate + NAD+ <=> H+ + NADH + Pyruvate  (cytosol)
   Genes: k141_208_8

13. Pyruvate formate lyase, EC 2.3.1.54
   CoA + Pyruvate => Acetyl-CoA + Formate  (cytosol)
   Genes: k141_256_36 or k141_256_37 or (k141_256_36 and k141_256_37)

14. Pyruvate flavodoxin oxidoreductase, EC 1.2.7.-, 1.2.7.1
   CoA + Flavodoxin (oxidized) - obsolete + H+ + Pyruvate => Acetyl-CoA + CO2 + Flavodoxin (reduced) - obsolete  (cytosol)
   Genes: k141_253_27

15. Pyruvate oxidase
   H+ + O2 + Phosphate + Pyruvate => Acetyl phosphate + CO2 + Hydrogen peroxide  (cytosol)
   Genes: k141_848_7

16. Lactate racemase, EC 5.1.2.1
   L-Lactate <=> D-Lactate  (cytosol)
   Genes: k141_1286_13

17. Sodium transport out via ABC system, EC 3.6.3.15, 3.6.3.7
   ATP [cytosol] + H2O [cytosol] + Sodium [cytosol] => ADP [cytosol] + H+ [cytosol] + Sodium [extracellular space] + Phosphate [cytosol]
   Genes: k141_1307_11 or (k141_459_34 and k141_459_35 and k141_459_36 and k141_459_37 and k141_459_40)

18. Oxaloacetate decarboxylase, EC 1.1.1.38, 1.1.1.40, 4.1.1.3
   H+ + Oxaloacetate => CO2 + Pyruvate  (cytosol)
   Genes: k141_241_26 and k141_241_33

19. Oxaloacetate decarboxylase sodium pump
   H+ [cytosol] + 2 Sodium [cytosol] + Oxaloacetate [cytosol] => CO2 [cytosol] + 2 Sodium [periplasm] + Pyruvate [cytosol]
   Genes: k141_241_26 and k141_241_33

20. Alcohol dehydrogenase  reverse rxn  acetaldehyde   ethanol, EC 1.1.1.1, 1.1.1.71
   Acetaldehyde + H+ + NADH <=> Ethanol + NAD+  (cytosol)
   Genes: k141_1051_24 or k141_271_63 or k141_767_18

21. Alcohol dehydrogenase (ethanol), EC 1.1.1.1, 1.1.1.71
   Ethanol + NAD+ <=> Acetaldehyde + H+ + NADH  (cytosol)
   Genes: k141_430_11

22. MLG
   Reduced glutathione + H+ + Methylglyoxal => S-lactoyl-glutathione  (cytosol)
   Genes: k141_459_32

23. SLGH
   H2O + S-lactoyl-glutathione => Reduced glutathione + 2 H+ + D-Lactate  (cytosol)
   Genes: k141_623_84